Fatty acid degradation - Priestia megaterium DSM 319
KEGG pathway bmd00071
Organism: Priestia megaterium DSM 319 (Prokaryotes > Bacteria > Bacilli > Priestia)
Projected from a reference pathway through KEGG orthologs, so not all of it need apply to this organism.
Class: Metabolism > Lipid metabolism

[beta-Oxidation (module M00087, complete in this genome)]
(1) Palmitoyl-CoA => trans-Hexadec-2-enoyl-CoA. Palmitoyl-CoA + FAD <=> trans-Hexadec-2-enoyl-CoA + FADH2 (R01279, EC 1.3.8.7). Catalysed by acyl-CoA dehydrogenase: BMD_2315.
(2) trans-Hexadec-2-enoyl-CoA <=> (S)-3-Hydroxyhexadecanoyl-CoA. (S)-3-Hydroxyhexadecanoyl-CoA <=> trans-Hexadec-2-enoyl-CoA + H2O (R04738, EC 4.2.1.17). Catalysed by enoyl-CoA hydratase: fadB (BMD_4718).
(3) (S)-3-Hydroxyhexadecanoyl-CoA <=> 3-Oxopalmitoyl-CoA. (S)-3-Hydroxyhexadecanoyl-CoA + NAD+ <=> 3-Oxopalmitoyl-CoA + NADH + H+ (R04737, EC 1.1.1.35). Catalysed by 3-hydroxyacyl-CoA dehydrogenase: fadN (BMD_4992).
(4) 3-Oxopalmitoyl-CoA <=> Tetradecanoyl-CoA + Acetyl-CoA. Tetradecanoyl-CoA + Acetyl-CoA <=> CoA + 3-Oxopalmitoyl-CoA (R03991, EC 2.3.1.16). Catalysed by acetyl-CoA acyltransferase: fadA (BMD_4991).
(5) Tetradecanoyl-CoA => trans-Tetradec-2-enoyl-CoA. Tetradecanoyl-CoA + FAD <=> trans-Tetradec-2-enoyl-CoA + FADH2 (R03990, EC 1.3.8.7). Catalysed by acyl-CoA dehydrogenase: BMD_2315.
(6) trans-Tetradec-2-enoyl-CoA <=> (S)-3-Hydroxytetradecanoyl-CoA. (S)-3-Hydroxytetradecanoyl-CoA <=> trans-Tetradec-2-enoyl-CoA + H2O (R04740, EC 4.2.1.17). Catalysed by enoyl-CoA hydratase: fadB.
(7) (S)-3-Hydroxytetradecanoyl-CoA <=> 3-Oxotetradecanoyl-CoA. (S)-3-Hydroxytetradecanoyl-CoA + NAD+ <=> 3-Oxotetradecanoyl-CoA + NADH (R04739, EC 1.1.1.35). Catalysed by 3-hydroxyacyl-CoA dehydrogenase: fadN.
(8) 3-Oxotetradecanoyl-CoA <=> Lauroyl-CoA + Acetyl-CoA. Lauroyl-CoA + Acetyl-CoA <=> CoA + 3-Oxotetradecanoyl-CoA (R03858, EC 2.3.1.16). Catalysed by acetyl-CoA acyltransferase: fadA.
(9) Lauroyl-CoA => 2-trans-Dodecenoyl-CoA. Lauroyl-CoA + FAD <=> 2-trans-Dodecenoyl-CoA + FADH2 (R03857, EC 1.3.8.7). Catalysed by acyl-CoA dehydrogenase: BMD_2315.
(10) 2-trans-Dodecenoyl-CoA <=> (S)-3-Hydroxydodecanoyl-CoA. (S)-3-Hydroxydodecanoyl-CoA <=> 2-trans-Dodecenoyl-CoA + H2O (R04170, EC 4.2.1.17). Catalysed by enoyl-CoA hydratase: fadB.
(11) (S)-3-Hydroxydodecanoyl-CoA <=> 3-Oxododecanoyl-CoA. (S)-3-Hydroxydodecanoyl-CoA + NAD+ <=> 3-Oxododecanoyl-CoA + NADH + H+ (R04741, EC 1.1.1.35). Catalysed by 3-hydroxyacyl-CoA dehydrogenase: fadN.
(12) 3-Oxododecanoyl-CoA <=> Decanoyl-CoA + Acetyl-CoA. Decanoyl-CoA + Acetyl-CoA <=> CoA + 3-Oxododecanoyl-CoA (R04742, EC 2.3.1.16). Catalysed by acetyl-CoA acyltransferase: fadA.
(13) Decanoyl-CoA => trans-Dec-2-enoyl-CoA. Decanoyl-CoA + FAD <=> trans-Dec-2-enoyl-CoA + FADH2 (R04754, EC 1.3.8.7). Catalysed by acyl-CoA dehydrogenase: BMD_2315.
(14) trans-Dec-2-enoyl-CoA <=> (S)-Hydroxydecanoyl-CoA. (S)-Hydroxydecanoyl-CoA <=> trans-Dec-2-enoyl-CoA + H2O (R04744, EC 4.2.1.17). Catalysed by enoyl-CoA hydratase: fadB.
(15) (S)-Hydroxydecanoyl-CoA <=> 3-Oxodecanoyl-CoA. (S)-Hydroxydecanoyl-CoA + NAD+ <=> 3-Oxodecanoyl-CoA + NADH + H+ (R04743, EC 1.1.1.35). Catalysed by 3-hydroxyacyl-CoA dehydrogenase: fadN.
(16) 3-Oxodecanoyl-CoA <=> Octanoyl-CoA + Acetyl-CoA. Octanoyl-CoA + Acetyl-CoA <=> CoA + 3-Oxodecanoyl-CoA (R03778, EC 2.3.1.16). Catalysed by acetyl-CoA acyltransferase: fadA.
(17) Octanoyl-CoA => trans-Oct-2-enoyl-CoA. Octanoyl-CoA + FAD <=> trans-Oct-2-enoyl-CoA + FADH2 (R03777, EC 1.3.8.7). Catalysed by acyl-CoA dehydrogenase: BMD_2315.
(18) trans-Oct-2-enoyl-CoA <=> (S)-3-Hydroxyoctanoyl-CoA. (S)-3-Hydroxyoctanoyl-CoA <=> trans-Oct-2-enoyl-CoA + H2O (R04746, EC 4.2.1.17). Catalysed by enoyl-CoA hydratase: fadB.
(19) (S)-3-Hydroxyoctanoyl-CoA <=> 3-Oxooctanoyl-CoA. (S)-3-Hydroxyoctanoyl-CoA + NAD+ <=> 3-Oxooctanoyl-CoA + NADH + H+ (R04745, EC 1.1.1.35). Catalysed by 3-hydroxyacyl-CoA dehydrogenase: fadN.
(20) 3-Oxooctanoyl-CoA <=> Hexanoyl-CoA + Acetyl-CoA. Hexanoyl-CoA + Acetyl-CoA <=> CoA + 3-Oxooctanoyl-CoA (R04747, EC 2.3.1.16). Catalysed by acetyl-CoA acyltransferase: fadA.
(21) Hexanoyl-CoA => trans-Hex-2-enoyl-CoA. Hexanoyl-CoA + FAD <=> trans-Hex-2-enoyl-CoA + FADH2 (R04751, EC 1.3.8.7). Catalysed by acyl-CoA dehydrogenase: BMD_2315.
(22) trans-Hex-2-enoyl-CoA <=> (S)-Hydroxyhexanoyl-CoA. Reaction R04749. No gene is listed for this step.
(23) (S)-Hydroxyhexanoyl-CoA <=> 3-Oxohexanoyl-CoA. (S)-Hydroxyhexanoyl-CoA + NAD+ <=> 3-Oxohexanoyl-CoA + NADH + H+ (R04748, EC 1.1.1.35). Catalysed by 3-hydroxyacyl-CoA dehydrogenase: fadN.
(24) 3-Oxohexanoyl-CoA <=> Butanoyl-CoA + Acetyl-CoA. Acetyl-CoA + Butanoyl-CoA <=> CoA + 3-Oxohexanoyl-CoA (R01177, EC 2.3.1.16, 2.3.1.9). Catalysed by acetyl-CoA C-acetyltransferase: BMD_2333, BMD_2484, BMD_4393, mmgA (BMD_5171); acetyl-CoA acyltransferase: fadA.
(25) Butanoyl-CoA => Crotonoyl-CoA. Butanoyl-CoA + FAD <=> FADH2 + Crotonoyl-CoA (R01175, EC 1.3.8.7). Catalysed by acyl-CoA dehydrogenase: BMD_2315.
(26) Crotonoyl-CoA <=> (S)-3-Hydroxybutanoyl-CoA. (S)-3-Hydroxybutanoyl-CoA <=> Crotonoyl-CoA + H2O (R03026, EC 4.2.1.17). Catalysed by enoyl-CoA hydratase: fadB.
(27) (S)-3-Hydroxybutanoyl-CoA <=> Acetoacetyl-CoA. (S)-3-Hydroxybutanoyl-CoA + NAD+ <=> Acetoacetyl-CoA + NADH + H+ (R01975, EC 1.1.1.35). Catalysed by 3-hydroxyacyl-CoA dehydrogenase: fadN.
(28) Acetoacetyl-CoA <=> Acetyl-CoA. 2 Acetyl-CoA <=> CoA + Acetoacetyl-CoA (R00238, EC 2.3.1.16, 2.3.1.9). Catalysed by acetyl-CoA C-acetyltransferase: BMD_2333, BMD_2484, BMD_4393, mmgA; acetyl-CoA acyltransferase: fadA.

[Further reactions]
- Hexadecanoic acid <=> Palmitoyl-CoA. ATP + Hexadecanoic acid + CoA <=> AMP + Palmitoyl-CoA + Diphosphate (R01280, EC 6.2.1.3). Catalysed by long-chain-fatty-acid---CoA ligase: lcfA (BMD_0612), BMD_2317, BMD_2482, lcfA (BMD_4720).
- Primary alcohol <=> Aldehyde. Primary alcohol + NAD+ <=> Aldehyde + NADH + H+ (R00623, EC 1.1.1.1). Catalysed by S-(hydroxymethyl)glutathione dehydrogenase / alcohol dehydrogenase: BMD_2194, BMD_3630.
- Aldehyde <=> Fatty acid. Aldehyde + NAD+ + H2O <=> Fatty acid + NADH + H+ (R00631, EC 1.2.1.3). Catalysed by aldehyde dehydrogenase (NAD+): BMD_1546, BMD_2096, BMD_3376.
- Fatty acid => alpha-Hydroxy fatty acid. [Reduced NADPH---hemoprotein reductase] + Fatty acid + Oxygen <=> alpha-Hydroxy fatty acid + [Oxidized NADPH---hemoprotein reductase] + H2O (R04121, EC 1.14.14.1). Catalysed by cytochrome P450 / NADPH-cytochrome P450 reductase: BMD_3248.

[Modules complete in this genome]
- beta-Oxidation, acyl-CoA synthesis (M00086)
- beta-Oxidation (M00087)
